Cardiolipin Biosynthesis CL(16:0/17:0/a-17:0/19:0) (SMP0223889)

Organism: Homo sapiens
Category: Metabolite Pathway / Metabolic

Summary:
Cardiolipin (CL) is an important component of the inner mitochondrial membrane where it constitutes about 20% of the total lipid composition. It is essential for the optimal function of numerous enzymes that are involved in mitochondrial energy metabolism (Wikipedia). Cardiolipin biosynthesis occurs mainly in the mitochondria, but there also exists an alternative synthesis route for CDP-diacylglycerol that takes place in the endoplasmic reticulum. This second route may supplement this pathway. All membrane-localized enzymes are coloured dark green in the image. First, dihydroxyacetone phosphate (or glycerone phosphate) from glycolysis is used by the cytosolic enzyme glycerol-3-phosphate dehydrogenase [NAD(+)] to synthesize sn-glycerol 3-phosphate. Second, the mitochondrial outer membrane enzyme glycerol-3-phosphate acyltransferase esterifies an acyl-group to the sn-1 position of sn-glycerol 3-phosphate to form 1-acyl-sn-glycerol 3-phosphate (lysophosphatidic acid or LPA). Third, the enzyme 1-acyl-sn-glycerol-3-phosphate acyltransferase converts LPA into phosphatidic acid (PA or 1,2-diacyl-sn-glycerol 3-phosphate) by esterifying an acyl-group to the sn-2 position of the glycerol backbone. PA is then transferred to the inner mitochondrial membrane to continue cardiolipin synthesis. Fourth, magnesium-dependent phosphatidate cytidylyltransferase catalyzes the conversion of PA into CDP-diacylglycerol. Fifth, CDP-diacylglycerol--glycerol-3-phosphate 3-phosphatidyltransferase synthesizes phosphatidylglycerophosphate (PGP). Sixth, phosphatidylglycerophosphatase and protein-tyrosine phosphatase dephosphorylates PGP to form phosphatidylglycerol (PG). Last, cardiolipin synthase catalyzes the synthesis of cardiolipin by transferring a phosphatidyl group from a second CDP-diacylglycerol to PG. It requires a divalent metal cation cofactor.

References:
PMID 16678169, PMID 21173190, PMID 22409430, PMID 16460752, PMID 24549054, PMID 7772607, PMID 14702039, PMID 17974005